One subsystem of R_intestinalis_L182 (cumbof/muODE), a genome-scale metabolic model of an organism or community that the file does not name: 4 reactions and 3 genes.

1. 5-phosphoribosylamine:diphosphate phospho-alpha-D-ribosyltransferase (glutamate-amidating), EC 2.4.2.14
   H2O + L-Glutamine + PRPP => PPi + H+ + L-Glutamate + 5-Phosphoribosylamine  (cytosol)
   Genes: LR027880_1_1260
   KEGG R01072; MetaNetX MNXR100287

2. 5-Phospho-D-ribosylamine:glycine ligase (ADP-forming), EC 6.3.4.13
   ATP + Glycine + 5-Phosphoribosylamine => Phosphate + H+ + ADP + GAR  (cytosol)
   Genes: LR027880_1_1035
   KEGG R04144; MetaNetX MNXR103139

3. 5'-Phosphoribosylformylglycinamide:L-glutamine amido-ligase (ADP-forming), EC 6.3.5.3
   H2O + ATP + L-Glutamine + N-Formyl-GAR => Phosphate + H+ + ADP + L-Glutamate + 5'-Phosphoribosylformylglycinamidine  (cytosol)
   MetaNetX MNXR108904

4. 2-(Formamido)-N1-(5-phosphoribosyl)acetamidine cyclo-ligase (ADP-forming), EC 6.3.3.1
   ATP + 5'-Phosphoribosylformylglycinamidine => Phosphate + H+ + ADP + AIR  (cytosol)
   Genes: LR027880_1_1033
   MetaNetX MNXR108734

Genes: LR027880_1_1260, LR027880_1_1035, LR027880_1_1033

Subsystem: 5-aminoimidazole ribonucleotide biosynthesis II